Porphyrin and chlorophyll metabolism in Bacillus infantis NRRL B-14911
Subsystem of KBase model GCF_000473245.1, a genome-scale metabolic model of Bacillus infantis NRRL B-14911. It holds 28 reactions and 21 genes.
The model file names no subsystems; reactions are grouped by the subsystem or pathway that their identifiers have in BiGG, VMH, KEGG or MetaCyc, so a group may be only a fragment of its pathway.

1. Uroporphyrinogen I carboxy-lyase (rxn03384_c0), EC 4.1.1.37
   4 H+ + UroporphyrinogenI <-> 4 CO2 + CoproporphyrinogenI  (cytosol)
   Genes: N288_RS06530

2. 5-aminolevulinate hydro-lyase (adding 5-aminolevulinate and cyclizing; porphobilinogen-forming) (rxn00029_c0), EC 4.2.1.24
   2 5-Aminolevulinate -> 2 H2O + H+ + Porphobilinogen  (cytosol)
   Genes: N288_RS17785

3. porphobilinogen:(4-[2-carboxyethyl]-3-[carboxymethyl]pyrrol-2-yl)methyltransferase (hydrolysing) (rxn00060_c0), EC 2.5.1.61, 4.3.1.8
   H2O + 4 Porphobilinogen -> 4 NH3 + Hydroxymethylbilane  (cytosol)
   Genes: N288_RS17795

4. Hydroxymethylbilane hydro-lyase(cyclizing) (rxn02264_c0), EC 4.2.1.75
   Hydroxymethylbilane <-> H2O + UroporphyrinogenIII  (cytosol)
   Genes: N288_RS17790

5. Uroporphyrinogen-III carboxy-lyase (rxn02288_c0), EC 4.1.1.37
   4 H+ + UroporphyrinogenIII <-> 4 CO2 + CoproporphyrinogenIII  (cytosol)
   Genes: N288_RS06530

6. coproporphyrinogen-III:S-adenosyl-L-methionine oxidoreductase(decarboxylating) (rxn04704_c0), EC 1.3.98.3, 1.3.99.22
   2 S-Adenosyl-L-methionine + CoproporphyrinogenIII <-> 2 CO2 + 2 L-Methionine + ProtoporphyrinogenIX + 2 5'-Deoxyadenosine  (cytosol)
   Genes: N288_RS06280

7. Coproporphyrinogen:oxygen oxidoreductase(decarboxylating) (rxn02303_c0), EC 1.3.3.3
   O2 + 2 H+ + CoproporphyrinogenIII <-> 2 H2O + 2 CO2 + ProtoporphyrinogenIX  (cytosol)
   Genes: N288_RS17140

8. Protoporphyrinogen-IX:oxygen oxidoreductase (rxn02304_c0), EC 1.3.3.4
   3 O2 + 2 ProtoporphyrinogenIX <-> 6 H2O + 2 Protoporphyrin  (cytosol)
   Genes: N288_RS06285

9. protoheme ferro-lyase (protoporphyrin-forming) (rxn00224_c0), EC 4.99.1.1
   Protoporphyrin + Fe2+ <-> Heme + 2 H+  (cytosol)
   Genes: N288_RS06535

10. protoheme IX farnesyltransferase (rxn08707_c0), EC 2.5.1.-
   H2O + Heme + Farnesyldiphosphate <-> PPi + H+ + hemeO  (cytosol)
   Genes: N288_RS08320

11. L-threonine-O-3-phosphate carboxy-lyase (rxn04385_c0), EC 4.1.1.81
   H+ + L-Threonine phosphate -> CO2 + (R)-1-Aminopropan-2-yl phosphate  (cytosol)
   Genes: N288_RS01255

12. adenosylcobyric acid:(R)-1-aminopropan-2-yl phosphate ligase (rxn04384_c0), EC 6.3.1.10
   ATP + (R)-1-Aminopropan-2-yl phosphate + Adenosylcobyric acid <-> ADP + Phosphate + H+ + Adenosyl cobinamide phosphate  (cytosol)
   Genes: N288_RS01250

13. Adenosyl cobinamide kinase (rxn03536_c0), EC 2.7.1.156
   ATP + Adenosyl cobinamide <-> ADP + H+ + Adenosyl cobinamide phosphate  (cytosol)
   Genes: N288_RS01260

14. Adenosyl cobinamide phosphate guanyltransferase (rxn03537_c0), EC 2.7.7.62
   GTP + Adenosyl cobinamide phosphate <-> PPi + H+ + Adenosylcobinamide-GDP  (cytosol)
   Genes: N288_RS01260

15. Adenosylcobalamin 5'-phosphate synthase (rxn03538_c0), EC 2.7.8.26
   alpha-Ribazole + Adenosylcobinamide-GDP <-> H+ + GMP + Calomide  (cytosol)
   Genes: N288_RS01270

16. rxn04413 (rxn04413_c0), EC 2.7.1.156
   GTP + Adenosyl cobinamide <-> GDP + H+ + Adenosyl cobinamide phosphate  (cytosol)
   Genes: N288_RS01260

17. (S)-4-Amino-5-oxopentanoate 4,5-aminomutase (rxn01629_c0), EC 5.4.3.8
   5-Aminolevulinate <-> L-Glutamate1-semialdehyde  (cytosol)
   Genes: N288_RS17780 and N288_RS05375

18. L-glutamate-semialdehyde: NADP+ oxidoreductase(L-glutamyl-tRNA(Glu)-forming) (rxn06591_c0), EC 1.2.1.70
   NADPH + H+ + L-Glutamyl-tRNA-Glu <-> NADP + L-Glutamate1-semialdehyde + tRNA-Glu  (cytosol)
   Genes: N288_RS17805

19. L-Glutamate:tRNA(Glu) ligase (AMP-forming) (rxn06937_c0), EC 6.1.1.17, 6.1.1.24
   ATP + L-Glutamate + tRNA-Glu -> PPi + AMP + H+ + L-Glutamyl-tRNA-Glu  (cytosol)
   Genes: N288_RS00615

20. adenosylcobyric acid synthase (glutamine-hydrolysing) (rxn03540_c0), EC 6.3.5.10
   4 H2O + 4 ATP + 4 L-Glutamine + Adenosyl cobyrinate diamide <-> 4 ADP + 4 Phosphate + 4 L-Glutamate + 4 H+ + Adenosylcobyric acid  (cytosol)
   Genes: N288_RS01265

21. adenosylcobinamide amidohydrolase (rxn03541_c0), EC 3.5.1.90
   1-Aminopropan-2-ol + Adenosylcobyric acid <-> H2O + Adenosyl cobinamide  (cytosol)
   Genes: N288_RS01245

22. adenosylcobyric acid:(R)-1-aminopropan-2-ol ligase (ADP-forming) (rxn05054_c0), EC 6.3.1.10
   ATP + 1-Aminopropan-2-ol + Adenosylcobyric acid <-> ADP + Phosphate + H+ + Adenosyl cobinamide  (cytosol)
   Genes: N288_RS01250

23. Fe(II):oxygen oxidoreductase (rxn00056_c0), EC 1.16.3.1
   O2 + 4 H+ + 4 Fe2+ <-> 2 H2O + 4 fe3  (cytosol)
   Genes: N288_RS18890 and N288_RS01185

24. ATP:cobinamide Cobeta-adenosyltransferase (rxn05029_c0), EC 2.5.1.17
   ATP + H+ + Cobinamide -> Triphosphate + Adenosyl cobinamide  (cytosol)

25. Nicotinate-nucleotide:dimethylbenzimidazole phospho-D-ribosyltransferase (rxn02897_c0), EC 2.4.2.21
   Nicotinate ribonucleotide + Dimethylbenzimidazole -> H+ + Niacin + alpha-Ribazole 5'-phosphate  (cytosol)

26. alpha-ribazole 5-phosphate phosphatase (rxn03150_c0), EC 3.1.3.73
   H2O + alpha-Ribazole 5'-phosphate -> Phosphate + alpha-Ribazole  (cytosol)

27. S-Adenosyl-L-methionine:uroporphyrin-III C-methyltransferase (rxn02774_c0), EC 1.3.1.76
   NAD + Precorrin 2 -> NADH + 2 H+ + Sirohydrochlorin  (cytosol)

28. S-Adenosyl-L-methionine:uroporphyrin-III C-methyltransferase (rxn02056_c0), EC 4.99.1.4
   Sirohydrochlorin + Fe2+ -> 2 H+ + Siroheme  (cytosol)